Propanoate metabolism in an organism or community that the file does not name
Subsystem of bin76.mdl (vicru93/Community-scale-metabolic-modelling-in-AD), a genome-scale metabolic model of an organism or community that the file does not name. It holds 4 reactions and 12 genes.
The model file names no subsystems; reactions are grouped by the subsystem or pathway that their identifiers have in BiGG, VMH, KEGG or MetaCyc, so a group may be only a fragment of its pathway.

1. Propionyladenylate:CoA propionyltransferase, EC 6.2.1.1, 6.2.1.17
   CoA + Propionyladenylate → AMP + H+ + Propionyl-CoA  (cytosol)
   Genes: bin76.fa_assembly.RAST.CDS.1429_mRNA and bin76.fa_assembly.RAST.CDS.910 and bin76.fa_assembly.RAST.CDS.1047 and bin76.fa_assembly.RAST.CDS.1047_mRNA and bin76.fa_assembly.RAST.CDS.1429 and bin76.fa_assembly.RAST.CDS.910_mRNA

2. propanoyl-CoA:phosphate propanoyltransferase, EC 2.3.1.-, 2.3.1.8, 2.3.1.222
   Phosphate + Propionyl-CoA ⇌ CoA + Propionyl phosphate  (cytosol)
   Genes: bin76.fa_assembly.RAST.CDS.856_mRNA and bin76.fa_assembly.RAST.CDS.856

3. 2-oxobutanoate:ferredoxin 2-oxidoreductase (CoA-propanoylating), EC 1.2.7.1, 1.2.7.2
   CoA + 2-Oxobutyrate + 2 Oxidizedferredoxin → CO2 + H+ + Propionyl-CoA + 2 Reducedferredoxin  (cytosol)
   Genes: bin76.fa_assembly.RAST.CDS.1570 and bin76.fa_assembly.RAST.CDS.1727_mRNA and bin76.fa_assembly.RAST.CDS.1727 and bin76.fa_assembly.RAST.CDS.1570_mRNA

4. 1-aminocyclopropane-1-carboxylate aminohydrolase (isomerizing), EC 3.5.99.7, 4.1.99.4
   NH3 + 2-Oxobutyrate → 1-Aminocyclopropane-1-carboxylate + H2O  (cytosol)